Arachidonic acid metabolism in Yarrowia lipolytica
Subsystem of Genome-scale model of Yarrowia lipolytica W29 (yhong075-sketch/iyali26_gem), a genome-scale metabolic model of Yarrowia lipolytica. It holds 6 reactions and 1 gene.

- H2O + leukotriene A4 ⇌ (5S,6S)-di-HETE in the cytoplasm. leukotriene A4 hydrolase (EC 3.3.2.10, 3.4.11.-), encoded by COBRAProtein477.
- H2O + leukotriene A4 ⇌ (5S,6S)-di-HETE in the nucleus. leukotriene A4 hydrolase (EC 3.3.2.10, 3.4.11.-), encoded by COBRAProtein477.
- H2O + leukotriene A4 ⇌ Delta(6)-trans,Delta(8)-cis-leukotriene B4 in the cytoplasm. leukotriene A4 hydrolase (EC 3.3.2.10, 3.4.11.-), encoded by COBRAProtein477.
- H2O + leukotriene A4 ⇌ Delta(6)-trans,Delta(8)-cis-leukotriene B4 in the nucleus. leukotriene A4 hydrolase (EC 3.3.2.10, 3.4.11.-), encoded by COBRAProtein477.
- H2O + leukotriene A4 ⇌ leukotriene B4 in the cytoplasm. leukotriene A4 hydrolase (EC 3.3.2.6, 3.3.2.10, 3.4.11.-), encoded by COBRAProtein477.
- H2O + leukotriene A4 ⇌ leukotriene B4 in the nucleus. leukotriene A4 hydrolase (EC 3.3.2.6, 3.3.2.10, 3.4.11.-), encoded by COBRAProtein477.